Path2Models BMID000000142226: Synthesis and degradation of ketone bodies
Organism: Azoarcus sp. KH32C
4 reactions and 17 genes.
The model assigns no subsystems; reactions are grouped by the KEGG pathway of their KEGG reaction, so a group may be only a fragment of its pathway. Arrows are two-way because the pipeline did not curate directions.

1. (R)-3-Hydroxybutanoate:NAD+ oxidoreductase (MNXR943_i), EC 1.1.1.30
   (R)-3-hydroxybutanoate + NAD(+) <-> H(+) + NADH(2-) + acetoacetate  (intracellular)
   Genes: AZKH_2574

2. (S)-3-hydroxy-3-methylglutaryl-CoA acetoacetate-lyase (acetyl-CoA-forming) (MNXR2984_i), EC 4.1.3.4
   acetoacetate + acetyl-CoA(4-) <-> (3S)-3-hydroxy-3-methylglutaryl-CoA(5-)  (intracellular)
   Genes: AZKH_0515

3. succinyl-CoA:acetoacetate CoA-transferase (MNXR3946_i), EC 2.8.3.5
   acetoacetate + succinyl-CoA(5-) <-> acetoacetyl-CoA(4-) + succinate(2-)  (intracellular)
   Genes: AZKH_0569 or AZKH_3174 or AZKH_3175

4. Acetyl-CoA:acetyl-CoA C-acetyltransferase (MNXR341_i), EC 2.3.1.16, 2.3.1.9
   CoA + acetoacetyl-CoA(4-) <-> 2 acetyl-CoA(4-)  (intracellular)
   Genes: AZKH_0512 or AZKH_1732 or AZKH_2164 or AZKH_2284 or AZKH_2336 or AZKH_2350 or AZKH_2984 or AZKH_3176 or AZKH_3412 or AZKH_4267 or AZKH_p0343 or AZKH_p0480